SRR9222068.asm1 (Gibbons-Lab/2021_microbiome_course_data): Redox Metabolism
Organism: an organism or community that the file does not name
4 reactions and 4 genes.
The model file names no subsystems; reactions are grouped by the subsystem or pathway that their identifiers have in BiGG, VMH, KEGG or MetaCyc, so a group may be only a fragment of its pathway.

1. Aldehyde dehydrogenase  formaldehyde  NAD (ALDD1), EC 1.2.1.46
   Formaldehyde + H2O + NAD+ -> Formate + 2 H+ + NADH  (cytosol)
   Genes: k79_195_63

2. Nitronate Monooxygenase (NMO)
   Ethanolamine + Reduced FMN + O2 -> Acetaldehyde + FMN C17H19N4O9P + Nitrite + 6 H+  (cytosol)
   Genes: k79_152_130

3. CMCBTFL
   Carboxymycobactin T (R=8 carbon, final carbon is carboxyl group) [cytosol] + Iron (Fe3+) [extracellular space] -> Iron(III) chelated carboxymycobactin T (R=8 carbon, final carbon is carboxyl group) [cytosol]
   Genes: k79_147_17 and k79_20_2

4. CMCBTFU
   Iron(III) chelated carboxymycobactin T (R=8 carbon, final carbon is carboxyl group) -> Carboxymycobactin T (R=8 carbon, final carbon is carboxyl group) + Iron (Fe3+) + H+  (cytosol)
   Genes: k79_147_17 and k79_20_2

Genes: k79_195_63, k79_147_17, k79_20_2, k79_152_130